GCA_000018045.1 (dienerlab/2026_strain_course): phenyl adenosylcobamide biosynthesis from adenosylcobinamide-GDP
Organism: an organism or community that the file does not name
4 reactions and 2 genes.

1. alpha-ribazole 5-phosphate phosphatase, EC 3.1.3.73
   H2O + alpha-Ribazole 5'-phosphate → Phosphate + alpha-Ribazole  (cytosol)
   Genes: CP000822_1_2078
   KEGG R04594; MetaNetX MNXR104116

2. Adenosylcobalamin 5'-phosphate synthase, EC 2.7.8.26
   alpha-Ribazole + Adenosylcobinamide-GDP ⇌ H+ + GMP + Calomide  (cytosol)
   Genes: CP000822_1_689
   KEGG R05223; MetaNetX MNXR95469

3. adenosylcobinamide-GDP ribazoletransferase, EC 2.7.8.26
   Adenosylcobinamide-GDP + N1-(5-Phospho-alpha-D-ribosyl)-5-hydroxybenzimidazole → H+ + GMP + Coalpha-[alpha-(5-hydroxybenzimidazolyl)]-Cobeta-adenosylcobamide 5'-phosphate  (cytosol)
   Genes: CP000822_1_689

4. adenosylcobalamin/?-ribazole phosphatase, EC 3.1.3.73
   H2O + Coalpha-[alpha-(5-hydroxybenzimidazolyl)]-Cobeta-adenosylcobamide 5'-phosphate → Phosphate + Coalpha-[alpha-(5-hydroxybenzimidazolyl)]-Cobeta-adenosylcobamide  (cytosol)
   Genes: CP000822_1_2078

Genes: CP000822_1_2078, CP000822_1_689